Reactions with no subsystem in an organism or community that the file does not name (part 2 of 2)
Subsystem of bin26_SPAdes_re-assembly_contigs.fa_assembly.RAST.mdl (vicru93/Community-scale-metabolic-modelling-in-AD), a genome-scale metabolic model of an organism or community that the file does not name. It holds 98 reactions and 244 genes.

- H2O + NAD + Aminoacetaldehyde => NADH + Glycine + 2 H+ in the cytosol. aldehyde dehydrogenase (aminoacetaldehyde, NAD), encoded by bin26_SPAdes_re-assembly_contigs.fa_assembly.RAST.CDS.676_mRNA and bin26_SPAdes_re-assembly_contigs.fa_assembly.RAST.CDS.676.
- H2O + Ala-Leu => L-Alanine + L-Leucine in the cytosol. aminopeptidase (EC 3.4.13.18), encoded by (bin26_SPAdes_re-assembly_contigs.fa_assembly.RAST.CDS.194 and bin26_SPAdes_re-assembly_contigs.fa_assembly.RAST.CDS.194_mRNA) or (bin26_SPAdes_re-assembly_contigs.fa_assembly.RAST.CDS.1555 and bin26_SPAdes_re-assembly_contigs.fa_assembly.RAST.CDS.1555_mRNA).
- 24 CDPglycerol + Diglucosyl-1,2 diisotetradecanoylglycerol <=> 24 CMP + 24 H+ + Isotetradecanoyllipoteichoic acid (n=24), linked, unsubstituted in the cytosol. isotetradecanoyl-lipoteichoic acid synthesis (n=24), linked, unsubstituted (EC 2.7.8.12), encoded by bin26_SPAdes_re-assembly_contigs.fa_assembly.RAST.CDS.118_mRNA and bin26_SPAdes_re-assembly_contigs.fa_assembly.RAST.CDS.118.
- 24 UDP-N-acetylglucosamine + Isotetradecanoyllipoteichoic acid (n=24), linked, unsubstituted <=> 24 UDP + Isotetradecanoyllipoteichoic acid (n=24), linked, N-acetyl-D-glucosamine in the cytosol. isotetradecanoyl-lipoteichoic acid synthesis (n=24), linked, N-acetylglucosamine substituted (EC 2.7.8.-), encoded by bin26_SPAdes_re-assembly_contigs.fa_assembly.RAST.CDS.1185_mRNA and bin26_SPAdes_re-assembly_contigs.fa_assembly.RAST.CDS.123_mRNA and bin26_SPAdes_re-assembly_contigs.fa_assembly.RAST.CDS.1185 and bin26_SPAdes_re-assembly_contigs.fa_assembly.RAST.CDS.123.
- 15-methyl-3-hydroxy-hexa-decanoyl-ACP <=> H2O + 15-methyl-trans-hexa-dec-2-enoyl-ACP in the cytosol. 15-methyl-3-hydroxy-hexa-decanoyl-ACP hydro-lyase (EC 4.2.1.0), encoded by bin26_SPAdes_re-assembly_contigs.fa_assembly.RAST.CDS.1795 and bin26_SPAdes_re-assembly_contigs.fa_assembly.RAST.CDS.1182.
- NADH + H+ + 15-methyl-trans-hexa-dec-2-enoyl-ACP => NAD + 15-methyl-hexa-decanoyl-ACP in the cytosol. 15-methyl-trans-hexa-dec-2-enoyl-ACP:NAD+ oxidoreductase (A-specific) (EC 1.3.1.0), encoded by bin26_SPAdes_re-assembly_contigs.fa_assembly.RAST.CDS.1537_mRNA and bin26_SPAdes_re-assembly_contigs.fa_assembly.RAST.CDS.1537.
- ATP + CoA + fa12 => PPi + AMP + fa12coa in the cytosol. FACOAL170(anteiso) (EC 6.2.1.3), encoded by bin26_SPAdes_re-assembly_contigs.fa_assembly.RAST.CDS.130 and bin26_SPAdes_re-assembly_contigs.fa_assembly.RAST.CDS.922_mRNA and bin26_SPAdes_re-assembly_contigs.fa_assembly.RAST.CDS.130_mRNA and bin26_SPAdes_re-assembly_contigs.fa_assembly.RAST.CDS.832_mRNA and bin26_SPAdes_re-assembly_contigs.fa_assembly.RAST.CDS.2169 and bin26_SPAdes_re-assembly_contigs.fa_assembly.RAST.CDS.832 and bin26_SPAdes_re-assembly_contigs.fa_assembly.RAST.CDS.922 and bin26_SPAdes_re-assembly_contigs.fa_assembly.RAST.CDS.1438_mRNA and bin26_SPAdes_re-assembly_contigs.fa_assembly.RAST.CDS.2169_mRNA and bin26_SPAdes_re-assembly_contigs.fa_assembly.RAST.CDS.1438.
- NADP + GDP-L-rhamnose <=> NADPH + H+ + GDP-4-oxo-L-rhamnose in the cytosol. dTDP-6-deoxy-L-mannose:NADP+ 4-oxidoreductase (EC 1.1.1.133), encoded by bin26_SPAdes_re-assembly_contigs.fa_assembly.RAST.CDS.1331_mRNA and bin26_SPAdes_re-assembly_contigs.fa_assembly.RAST.CDS.1331.
- 10-methyl-3-hydroxy-dodecanoyl-ACP <=> H2O + 10-methyl-trans-dodec-2-enoyl-ACP in the cytosol. 10-methyl-3-hydroxy-dodecanoyl-ACP hydro-lyase (EC 4.2.1.0), encoded by bin26_SPAdes_re-assembly_contigs.fa_assembly.RAST.CDS.1795 and bin26_SPAdes_re-assembly_contigs.fa_assembly.RAST.CDS.1182.
- NADH + H+ + 10-methyl-trans-dodec-2-enoyl-ACP => NAD + 10-methyl-dodecanoyl-ACP in the cytosol. 10-methyl-trans-dodec-2-enoyl-ACP:NAD+ oxidoreductase (A-specific) (EC 1.3.1.0), encoded by bin26_SPAdes_re-assembly_contigs.fa_assembly.RAST.CDS.1537_mRNA and bin26_SPAdes_re-assembly_contigs.fa_assembly.RAST.CDS.1537.
- hexadecanoyl-acp + Malonyl-acyl-carrierprotein- => CO2 + ACP + 3-Oxooctodecanoyl-ACP in the cytosol. 3-Oxooctodecanoyl-ACP:malonyl-[acyl-carrier-protein] C-acyltransferase (decarboxylating) (EC 2.3.1.0), encoded by (bin26_SPAdes_re-assembly_contigs.fa_assembly.RAST.CDS.329 and bin26_SPAdes_re-assembly_contigs.fa_assembly.RAST.CDS.329_mRNA) or (bin26_SPAdes_re-assembly_contigs.fa_assembly.RAST.CDS.2242_mRNA and bin26_SPAdes_re-assembly_contigs.fa_assembly.RAST.CDS.280 and bin26_SPAdes_re-assembly_contigs.fa_assembly.RAST.CDS.1255_mRNA and bin26_SPAdes_re-assembly_contigs.fa_assembly.RAST.CDS.1255 and bin26_SPAdes_re-assembly_contigs.fa_assembly.RAST.CDS.1930_mRNA and bin26_SPAdes_re-assembly_contigs.fa_assembly.RAST.CDS.280_mRNA and bin26_SPAdes_re-assembly_contigs.fa_assembly.RAST.CDS.2242 and bin26_SPAdes_re-assembly_contigs.fa_assembly.RAST.CDS.1930).
- Myristoyl-CoA + ACP => CoA + Myristoyl-ACP in the cytosol. [Acyl-carrier-protein] acetyltransferase, no gene assigned.
- NAD + Myristoyl-ACP => NADH + 2 H+ + Tetradecenoyl-ACP in the cytosol. Myristoyl-[acyl-carrier protein] synthase, no gene assigned.
- H2O + Tetradecenoyl-ACP => HMA in the cytosol. (3R)-3-Hydroxypalmitoyl-[acyl-carrier-protein] hydro-lyase, no gene assigned.
- Decanoyl-CoA + ACP => CoA + Decanoyl-ACP in the cytosol. [Acyl-carrier-protein] acetyltransferase, no gene assigned.
- 24 CDPglycerol + Diglucosyl-1,2 dianteisopentadecanoylglycerol <=> 24 CMP + 24 H+ + Anteisopentadecanoyllipoteichoic acid (n=24), linked, unsubstituted in the cytosol. anteisopentadecanoyl-lipoteichoic acid synthesis (n=24), linked, unsubstituted (EC 2.7.8.12), encoded by bin26_SPAdes_re-assembly_contigs.fa_assembly.RAST.CDS.118_mRNA and bin26_SPAdes_re-assembly_contigs.fa_assembly.RAST.CDS.118.
- 24 UDP-N-acetylglucosamine + Anteisopentadecanoyllipoteichoic acid (n=24), linked, unsubstituted <=> 24 UDP + Anteisopentadecanoyllipoteichoic acid (n=24), linked, N-acetyl-D-glucosamine in the cytosol. anteisopentadecanoyl-lipoteichoic acid synthesis (n=24), linked, N-acetylglucosamine substituted (EC 2.7.8.-), encoded by bin26_SPAdes_re-assembly_contigs.fa_assembly.RAST.CDS.1185_mRNA and bin26_SPAdes_re-assembly_contigs.fa_assembly.RAST.CDS.123_mRNA and bin26_SPAdes_re-assembly_contigs.fa_assembly.RAST.CDS.1185 and bin26_SPAdes_re-assembly_contigs.fa_assembly.RAST.CDS.123.
- 24 CDPglycerol + Diglucosyl-1,2 dianteisoheptadecanoylglycerol <=> 24 CMP + 24 H+ + Anteisoheptadecanoyllipoteichoic acid (n=24), linked, unsubstituted in the cytosol. anteisoheptadecanoyl-lipoteichoic acid synthesis (n=24), linked, unsubstituted (EC 2.7.8.12), encoded by bin26_SPAdes_re-assembly_contigs.fa_assembly.RAST.CDS.118_mRNA and bin26_SPAdes_re-assembly_contigs.fa_assembly.RAST.CDS.118.
- 0.516638 dATP + 0.516638 dGTP + 0.516638 dCTP + 0.516638 TTP => DNA + 2.06655 PPi in the cytosol. DNA synthesis, encoded by bin26_SPAdes_re-assembly_contigs.fa_assembly.RAST.CDS.410_mRNA and bin26_SPAdes_re-assembly_contigs.fa_assembly.RAST.CDS.1116_mRNA and bin26_SPAdes_re-assembly_contigs.fa_assembly.RAST.CDS.1729 and bin26_SPAdes_re-assembly_contigs.fa_assembly.RAST.CDS.154_mRNA and bin26_SPAdes_re-assembly_contigs.fa_assembly.RAST.CDS.30_mRNA and bin26_SPAdes_re-assembly_contigs.fa_assembly.RAST.CDS.711_mRNA and bin26_SPAdes_re-assembly_contigs.fa_assembly.RAST.CDS.98 and bin26_SPAdes_re-assembly_contigs.fa_assembly.RAST.CDS.323 and bin26_SPAdes_re-assembly_contigs.fa_assembly.RAST.CDS.1498_mRNA and bin26_SPAdes_re-assembly_contigs.fa_assembly.RAST.CDS.49 and bin26_SPAdes_re-assembly_contigs.fa_assembly.RAST.CDS.30 and bin26_SPAdes_re-assembly_contigs.fa_assembly.RAST.CDS.489_mRNA and bin26_SPAdes_re-assembly_contigs.fa_assembly.RAST.CDS.154 and bin26_SPAdes_re-assembly_contigs.fa_assembly.RAST.CDS.711 and bin26_SPAdes_re-assembly_contigs.fa_assembly.RAST.CDS.1729_mRNA and bin26_SPAdes_re-assembly_contigs.fa_assembly.RAST.CDS.49_mRNA and bin26_SPAdes_re-assembly_contigs.fa_assembly.RAST.CDS.410 and bin26_SPAdes_re-assembly_contigs.fa_assembly.RAST.CDS.489 and bin26_SPAdes_re-assembly_contigs.fa_assembly.RAST.CDS.1116 and bin26_SPAdes_re-assembly_contigs.fa_assembly.RAST.CDS.1498 and bin26_SPAdes_re-assembly_contigs.fa_assembly.RAST.CDS.1730 and bin26_SPAdes_re-assembly_contigs.fa_assembly.RAST.CDS.98_mRNA and bin26_SPAdes_re-assembly_contigs.fa_assembly.RAST.CDS.323_mRNA and bin26_SPAdes_re-assembly_contigs.fa_assembly.RAST.CDS.1730_mRNA.
- ATP + CoA + fa1 => PPi + AMP + fa1coa in the cytosol. FACOAL140(ISO) (EC 6.2.1.3), encoded by bin26_SPAdes_re-assembly_contigs.fa_assembly.RAST.CDS.130 and bin26_SPAdes_re-assembly_contigs.fa_assembly.RAST.CDS.922_mRNA and bin26_SPAdes_re-assembly_contigs.fa_assembly.RAST.CDS.130_mRNA and bin26_SPAdes_re-assembly_contigs.fa_assembly.RAST.CDS.832_mRNA and bin26_SPAdes_re-assembly_contigs.fa_assembly.RAST.CDS.2169 and bin26_SPAdes_re-assembly_contigs.fa_assembly.RAST.CDS.832 and bin26_SPAdes_re-assembly_contigs.fa_assembly.RAST.CDS.922 and bin26_SPAdes_re-assembly_contigs.fa_assembly.RAST.CDS.1438_mRNA and bin26_SPAdes_re-assembly_contigs.fa_assembly.RAST.CDS.2169_mRNA and bin26_SPAdes_re-assembly_contigs.fa_assembly.RAST.CDS.1438.
- 3-Hydroxyoctodecanoyl-ACP <=> H2O + trans-Octodec-2-enoyl-ACP in the cytosol. trans-Octodec-2-enoyl-ACP hydro-lyase (EC 4.2.1.0), encoded by bin26_SPAdes_re-assembly_contigs.fa_assembly.RAST.CDS.1795 and bin26_SPAdes_re-assembly_contigs.fa_assembly.RAST.CDS.1182.
- NADH + H+ + trans-Octodec-2-enoyl-ACP => NAD + Octodecanoyl-ACP in the cytosol. trans-Octodec-2-enoyl-ACP:NAD+ oxidoreductase (A-specific) (EC 1.3.1.0), encoded by bin26_SPAdes_re-assembly_contigs.fa_assembly.RAST.CDS.1537_mRNA and bin26_SPAdes_re-assembly_contigs.fa_assembly.RAST.CDS.1537.
- H2O + alpha-Methyl-D-glucoside <=> D-Glucose + Methanol in the cytosol. beta-glucosidase (methyl-alpha-D-glucoside) (EC 3.2.1.21), encoded by bin26_SPAdes_re-assembly_contigs.fa_assembly.RAST.CDS.641_mRNA and bin26_SPAdes_re-assembly_contigs.fa_assembly.RAST.CDS.2357 and bin26_SPAdes_re-assembly_contigs.fa_assembly.RAST.CDS.1597 and bin26_SPAdes_re-assembly_contigs.fa_assembly.RAST.CDS.157_mRNA and bin26_SPAdes_re-assembly_contigs.fa_assembly.RAST.CDS.1197 and bin26_SPAdes_re-assembly_contigs.fa_assembly.RAST.CDS.689 and bin26_SPAdes_re-assembly_contigs.fa_assembly.RAST.CDS.539 and bin26_SPAdes_re-assembly_contigs.fa_assembly.RAST.CDS.1597_mRNA and bin26_SPAdes_re-assembly_contigs.fa_assembly.RAST.CDS.1197_mRNA and bin26_SPAdes_re-assembly_contigs.fa_assembly.RAST.CDS.539_mRNA and bin26_SPAdes_re-assembly_contigs.fa_assembly.RAST.CDS.689_mRNA and bin26_SPAdes_re-assembly_contigs.fa_assembly.RAST.CDS.1165_mRNA and bin26_SPAdes_re-assembly_contigs.fa_assembly.RAST.CDS.1165 and bin26_SPAdes_re-assembly_contigs.fa_assembly.RAST.CDS.157 and bin26_SPAdes_re-assembly_contigs.fa_assembly.RAST.CDS.2357_mRNA and bin26_SPAdes_re-assembly_contigs.fa_assembly.RAST.CDS.641.
- H2O + beta-Methylglucoside <=> D-Glucose + Methanol in the cytosol. beta-glucosidase (EC 3.2.1.21), encoded by bin26_SPAdes_re-assembly_contigs.fa_assembly.RAST.CDS.641_mRNA and bin26_SPAdes_re-assembly_contigs.fa_assembly.RAST.CDS.2357 and bin26_SPAdes_re-assembly_contigs.fa_assembly.RAST.CDS.1597 and bin26_SPAdes_re-assembly_contigs.fa_assembly.RAST.CDS.157_mRNA and bin26_SPAdes_re-assembly_contigs.fa_assembly.RAST.CDS.1197 and bin26_SPAdes_re-assembly_contigs.fa_assembly.RAST.CDS.689 and bin26_SPAdes_re-assembly_contigs.fa_assembly.RAST.CDS.539 and bin26_SPAdes_re-assembly_contigs.fa_assembly.RAST.CDS.1597_mRNA and bin26_SPAdes_re-assembly_contigs.fa_assembly.RAST.CDS.1197_mRNA and bin26_SPAdes_re-assembly_contigs.fa_assembly.RAST.CDS.539_mRNA and bin26_SPAdes_re-assembly_contigs.fa_assembly.RAST.CDS.689_mRNA and bin26_SPAdes_re-assembly_contigs.fa_assembly.RAST.CDS.1165_mRNA and bin26_SPAdes_re-assembly_contigs.fa_assembly.RAST.CDS.1165 and bin26_SPAdes_re-assembly_contigs.fa_assembly.RAST.CDS.157 and bin26_SPAdes_re-assembly_contigs.fa_assembly.RAST.CDS.2357_mRNA and bin26_SPAdes_re-assembly_contigs.fa_assembly.RAST.CDS.641.
- NADH + H+ + 9-methyl-trans-dec-2-enoyl-ACP => NAD + 9-methyl-decanoyl-ACP in the cytosol. 9-methyl-trans-dec-2-enoyl-ACP:NAD+ oxidoreductase (A-specific) (EC 1.3.1.0), encoded by bin26_SPAdes_re-assembly_contigs.fa_assembly.RAST.CDS.1537_mRNA and bin26_SPAdes_re-assembly_contigs.fa_assembly.RAST.CDS.1537.
- NADH + H+ + 4-methyl-trans-pent-2-enoyl-ACP => NAD + 4-methyl-pentanoyl-ACP in the cytosol. 4-methyl-trans-pent-2-enoyl-ACP:NAD+ oxidoreductase (A-specific) (EC 1.3.1.0), encoded by bin26_SPAdes_re-assembly_contigs.fa_assembly.RAST.CDS.1537_mRNA and bin26_SPAdes_re-assembly_contigs.fa_assembly.RAST.CDS.1537.
- NADH + H+ + 12-methyl-trans-tridec-2-enoyl-ACP => NAD + 12-methyl-tridecanoyl-ACP in the cytosol. 12-methyl-trans-tridec-2-enoyl-ACP:NAD+ oxidoreductase (A-specific) (EC 1.3.1.0), encoded by bin26_SPAdes_re-assembly_contigs.fa_assembly.RAST.CDS.1537_mRNA and bin26_SPAdes_re-assembly_contigs.fa_assembly.RAST.CDS.1537.
- ATP + CoA + fa11 => PPi + AMP + fa11coa in the cytosol. FACOAL170(ISO) (EC 6.2.1.3), encoded by bin26_SPAdes_re-assembly_contigs.fa_assembly.RAST.CDS.130 and bin26_SPAdes_re-assembly_contigs.fa_assembly.RAST.CDS.922_mRNA and bin26_SPAdes_re-assembly_contigs.fa_assembly.RAST.CDS.130_mRNA and bin26_SPAdes_re-assembly_contigs.fa_assembly.RAST.CDS.832_mRNA and bin26_SPAdes_re-assembly_contigs.fa_assembly.RAST.CDS.2169 and bin26_SPAdes_re-assembly_contigs.fa_assembly.RAST.CDS.832 and bin26_SPAdes_re-assembly_contigs.fa_assembly.RAST.CDS.922 and bin26_SPAdes_re-assembly_contigs.fa_assembly.RAST.CDS.1438_mRNA and bin26_SPAdes_re-assembly_contigs.fa_assembly.RAST.CDS.2169_mRNA and bin26_SPAdes_re-assembly_contigs.fa_assembly.RAST.CDS.1438.
- 24 CDPglycerol + Diglucosyl-1,2 diisopentadecanoylglycerol <=> 24 CMP + 24 H+ + Isopentadecanoyllipoteichoic acid (n=24), linked, unsubstituted in the cytosol. isopentadecanoyl-lipoteichoic acid synthesis (n=24), linked, unsubstituted (EC 2.7.8.12), encoded by bin26_SPAdes_re-assembly_contigs.fa_assembly.RAST.CDS.118_mRNA and bin26_SPAdes_re-assembly_contigs.fa_assembly.RAST.CDS.118.
- 24 UDP-N-acetylglucosamine + Isopentadecanoyllipoteichoic acid (n=24), linked, unsubstituted <=> 24 UDP + Isopentadecanoyllipoteichoic acid (n=24), linked, N-acetyl-D-glucosamine in the cytosol. isopentadecanoyl-lipoteichoic acid synthesis (n=24), linked, N-acetylglucosamine substituted (EC 2.7.8.-), encoded by bin26_SPAdes_re-assembly_contigs.fa_assembly.RAST.CDS.1185_mRNA and bin26_SPAdes_re-assembly_contigs.fa_assembly.RAST.CDS.123_mRNA and bin26_SPAdes_re-assembly_contigs.fa_assembly.RAST.CDS.1185 and bin26_SPAdes_re-assembly_contigs.fa_assembly.RAST.CDS.123.
- 4-methyl-3-hydroxy-hexanoyl-ACP <=> H2O + 4-methyl-trans-hex-2-enoyl-ACP in the cytosol. 4-methyl-3-hydroxy-hexanoyl-ACP hydro-lyase (EC 4.2.1.0), encoded by bin26_SPAdes_re-assembly_contigs.fa_assembly.RAST.CDS.1795 and bin26_SPAdes_re-assembly_contigs.fa_assembly.RAST.CDS.1182.
- NADH + H+ + 4-methyl-trans-hex-2-enoyl-ACP => NAD + 4-methyl-hexanoyl-ACP in the cytosol. 4-methyl-trans-hex-2-enoyl-ACP:NAD+ oxidoreductase (A-specific) (EC 1.3.1.0), encoded by bin26_SPAdes_re-assembly_contigs.fa_assembly.RAST.CDS.1537_mRNA and bin26_SPAdes_re-assembly_contigs.fa_assembly.RAST.CDS.1537.
- ATP + CoA + fa3 => PPi + AMP + fa3coa in the cytosol. FACOAL150(ISO) (EC 6.2.1.3), encoded by bin26_SPAdes_re-assembly_contigs.fa_assembly.RAST.CDS.130 and bin26_SPAdes_re-assembly_contigs.fa_assembly.RAST.CDS.922_mRNA and bin26_SPAdes_re-assembly_contigs.fa_assembly.RAST.CDS.130_mRNA and bin26_SPAdes_re-assembly_contigs.fa_assembly.RAST.CDS.832_mRNA and bin26_SPAdes_re-assembly_contigs.fa_assembly.RAST.CDS.2169 and bin26_SPAdes_re-assembly_contigs.fa_assembly.RAST.CDS.832 and bin26_SPAdes_re-assembly_contigs.fa_assembly.RAST.CDS.922 and bin26_SPAdes_re-assembly_contigs.fa_assembly.RAST.CDS.1438_mRNA and bin26_SPAdes_re-assembly_contigs.fa_assembly.RAST.CDS.2169_mRNA and bin26_SPAdes_re-assembly_contigs.fa_assembly.RAST.CDS.1438.
- H2O + NAD + Formylmethanofuran => NADH + CO2 + Methanofuran in the cytosol. Formylmethanofuran:(NAD) oxidoreductase (EC 1.2.99.5), encoded by (bin26_SPAdes_re-assembly_contigs.fa_assembly.RAST.CDS.826 and bin26_SPAdes_re-assembly_contigs.fa_assembly.RAST.CDS.1884_mRNA and bin26_SPAdes_re-assembly_contigs.fa_assembly.RAST.CDS.1884 and bin26_SPAdes_re-assembly_contigs.fa_assembly.RAST.CDS.826_mRNA) or (bin26_SPAdes_re-assembly_contigs.fa_assembly.RAST.CDS.827_mRNA and bin26_SPAdes_re-assembly_contigs.fa_assembly.RAST.CDS.827) or (bin26_SPAdes_re-assembly_contigs.fa_assembly.RAST.CDS.2073 and bin26_SPAdes_re-assembly_contigs.fa_assembly.RAST.CDS.2073_mRNA).
- NADH + H+ + 8-methyl-trans-non-2-enoyl-ACP => NAD + 8-methyl-nonanoyl-ACP in the cytosol. 8-methyl-trans-non-2-enoyl-ACP:NAD+ oxidoreductase (A-specific) (EC 1.3.1.0), encoded by bin26_SPAdes_re-assembly_contigs.fa_assembly.RAST.CDS.1537_mRNA and bin26_SPAdes_re-assembly_contigs.fa_assembly.RAST.CDS.1537.
- 24 CDPglycerol + Diglucosyl-1,2 dimyristoylglycerol <=> 24 CMP + 24 H+ + Myristoyllipoteichoic acid (n=24), linked, unsubstituted in the cytosol. myristoyl-lipoteichoic acid synthesis (n=24), linked, unsubstituted (EC 2.7.8.12), encoded by bin26_SPAdes_re-assembly_contigs.fa_assembly.RAST.CDS.118_mRNA and bin26_SPAdes_re-assembly_contigs.fa_assembly.RAST.CDS.118.
- 24 UDP-N-acetylglucosamine + Myristoyllipoteichoic acid (n=24), linked, unsubstituted <=> 24 UDP + Myristoyllipoteichoic acid (n=24), linked, N-acetyl-D-glucosamine in the cytosol. myristoyl-lipoteichoic acid synthesis (n=24), linked, N-acetylglucosamine substituted (EC 2.7.8.-), encoded by bin26_SPAdes_re-assembly_contigs.fa_assembly.RAST.CDS.1185_mRNA and bin26_SPAdes_re-assembly_contigs.fa_assembly.RAST.CDS.123_mRNA and bin26_SPAdes_re-assembly_contigs.fa_assembly.RAST.CDS.1185 and bin26_SPAdes_re-assembly_contigs.fa_assembly.RAST.CDS.123.
- 45 CDPglycerol + N-Acetyl-beta-D-mannosaminyl-1,4-N-acetyl-D- glucosaminyldiphosphoundecaprenol <=> 45 CMP + 45 H+ + Prenol-45n teichoic acid in the cytosol. CDP-glycerol:poly(glycerophosphate) glycerophosphotransferase (EC 2.7.8.12), encoded by bin26_SPAdes_re-assembly_contigs.fa_assembly.RAST.CDS.118_mRNA and bin26_SPAdes_re-assembly_contigs.fa_assembly.RAST.CDS.118.
- 0.524496 ATP + 0.644609 GTP + 0.400378 CTP + 0.432409 UTP => mRNA + 2.00189 PPi in the cytosol. mRNA synthesis, encoded by bin26_SPAdes_re-assembly_contigs.fa_assembly.RAST.CDS.1727_mRNA and bin26_SPAdes_re-assembly_contigs.fa_assembly.RAST.CDS.816_mRNA and bin26_SPAdes_re-assembly_contigs.fa_assembly.RAST.CDS.188_mRNA and bin26_SPAdes_re-assembly_contigs.fa_assembly.RAST.CDS.647 and bin26_SPAdes_re-assembly_contigs.fa_assembly.RAST.CDS.1056 and bin26_SPAdes_re-assembly_contigs.fa_assembly.RAST.CDS.938 and bin26_SPAdes_re-assembly_contigs.fa_assembly.RAST.CDS.2134_mRNA and bin26_SPAdes_re-assembly_contigs.fa_assembly.RAST.CDS.754_mRNA and bin26_SPAdes_re-assembly_contigs.fa_assembly.RAST.CDS.2355 and bin26_SPAdes_re-assembly_contigs.fa_assembly.RAST.CDS.642 and bin26_SPAdes_re-assembly_contigs.fa_assembly.RAST.CDS.973_mRNA and bin26_SPAdes_re-assembly_contigs.fa_assembly.RAST.CDS.1524 and bin26_SPAdes_re-assembly_contigs.fa_assembly.RAST.CDS.816 and bin26_SPAdes_re-assembly_contigs.fa_assembly.RAST.CDS.422_mRNA and bin26_SPAdes_re-assembly_contigs.fa_assembly.RAST.CDS.2134 and bin26_SPAdes_re-assembly_contigs.fa_assembly.RAST.CDS.642_mRNA and bin26_SPAdes_re-assembly_contigs.fa_assembly.RAST.CDS.1348_mRNA and bin26_SPAdes_re-assembly_contigs.fa_assembly.RAST.CDS.973 and bin26_SPAdes_re-assembly_contigs.fa_assembly.RAST.CDS.647_mRNA and bin26_SPAdes_re-assembly_contigs.fa_assembly.RAST.CDS.753 and bin26_SPAdes_re-assembly_contigs.fa_assembly.RAST.CDS.188 and bin26_SPAdes_re-assembly_contigs.fa_assembly.RAST.CDS.1727 and bin26_SPAdes_re-assembly_contigs.fa_assembly.RAST.CDS.1348 and bin26_SPAdes_re-assembly_contigs.fa_assembly.RAST.CDS.1056_mRNA and bin26_SPAdes_re-assembly_contigs.fa_assembly.RAST.CDS.754 and bin26_SPAdes_re-assembly_contigs.fa_assembly.RAST.CDS.422 and bin26_SPAdes_re-assembly_contigs.fa_assembly.RAST.CDS.938_mRNA and bin26_SPAdes_re-assembly_contigs.fa_assembly.RAST.CDS.753_mRNA and bin26_SPAdes_re-assembly_contigs.fa_assembly.RAST.CDS.2355_mRNA and bin26_SPAdes_re-assembly_contigs.fa_assembly.RAST.CDS.1524_mRNA.
- 24 CDPglycerol + Diglucosyl-1,2 dipalmitoylglycerol <=> 24 CMP + 24 H+ + Palmitoyllipoteichoic acid (n=24), linked, unsubstituted in the cytosol. palmitoyl-lipoteichoic acid synthesis (n=24), linked, unsubstituted (EC 2.7.8.12), encoded by bin26_SPAdes_re-assembly_contigs.fa_assembly.RAST.CDS.118_mRNA and bin26_SPAdes_re-assembly_contigs.fa_assembly.RAST.CDS.118.
- 24 UDP-N-acetylglucosamine + Palmitoyllipoteichoic acid (n=24), linked, unsubstituted <=> 24 UDP + Palmitoyllipoteichoic acid (n=24), linked, N-acetyl-D-glucosamine in the cytosol. palmitoyl-lipoteichoic acid synthesis (n=24), linked, N-acetylglucosamine substituted (EC 2.7.8.-), encoded by bin26_SPAdes_re-assembly_contigs.fa_assembly.RAST.CDS.1185_mRNA and bin26_SPAdes_re-assembly_contigs.fa_assembly.RAST.CDS.123_mRNA and bin26_SPAdes_re-assembly_contigs.fa_assembly.RAST.CDS.1185 and bin26_SPAdes_re-assembly_contigs.fa_assembly.RAST.CDS.123.
- H2O + Cystathionine => NH3 + Pyruvate + Homocysteine in the cytosol. Cystathionine L-homocysteine-lyase (deaminating) (EC 4.4.1.8), encoded by bin26_SPAdes_re-assembly_contigs.fa_assembly.RAST.CDS.2200_mRNA and bin26_SPAdes_re-assembly_contigs.fa_assembly.RAST.CDS.2200.
- Pyruvate + UTP => UDP + Phosphoenolpyruvate + H+ in the cytosol. UTP:pyruvate 2-O-phosphotransferase (EC 2.7.1.40), encoded by bin26_SPAdes_re-assembly_contigs.fa_assembly.RAST.CDS.44 and bin26_SPAdes_re-assembly_contigs.fa_assembly.RAST.CDS.44_mRNA.
- Pyruvate + CTP => Phosphoenolpyruvate + H+ + CDP in the cytosol. CTP:pyruvate 2-O-phosphotransferase (EC 2.7.1.40), encoded by bin26_SPAdes_re-assembly_contigs.fa_assembly.RAST.CDS.44 and bin26_SPAdes_re-assembly_contigs.fa_assembly.RAST.CDS.44_mRNA.
- H2O + 5-Hydroxyisourate => CO2 + H+ + (R)-Allantoin in the cytosol. rxn04132, no gene assigned.
- H2O + 5-Hydroxyisourate => CO2 + H+ + Allantoin in the cytosol. rxn04133, no gene assigned.
- NH3 + Glyoxalate => H2O + Iminoglycine in the cytosol. RXN-13329, no gene assigned.
- S-Adenosyl-L-methionine + Putrescine => 5-Methylthioadenosine + CO2 + Spermidine in the cytosol. Spermidine synthase, no gene assigned.
- all-trans-Heptaprenyl diphosphate + Isopentenyldiphosphate => PPi + H+ + Farnesylfarnesylgeraniol in the cytosol. rxn12008 (EC 2.5.1.-), no gene assigned.
- Isopentenyldiphosphate + Farnesylfarnesylgeraniol => PPi + H+ + Solanesyl diphosphate in the cytosol. (E)-octaprenyl-diphosphate:isopentenyl-diphosphate octaprenyltranstransferase (EC 2.5.1.84, 2.5.1.-, 2.5.1.85), no gene assigned.
- Solanesyl diphosphate + Isopentenyldiphosphate => PPi + H+ + all trans Decaprenyl diphosphate in the cytosol. (E)-nonaprenyl-diphosphate:isopentenyl-diphosphatenonaprenyltranstransferase (EC 2.5.1.-), no gene assigned.
- all trans Decaprenyl diphosphate + Isopentenyldiphosphate => PPi + H+ + Bactoprenyl diphosphate in the cytosol. di-trans,poly-cis-decaprenyl-diphosphate:isopentenyl-diphosphate undecaprenylcistransferase (EC 2.5.1.31, 2.5.1.-), no gene assigned.
- 2 Phosphatidylglycerol dioctadecanoyl => Glycerol + Stearoylcardiolipin (B. subtilis) in the cytosol. stearoyl-cardiolipin synthase, no gene assigned.
- NAD + TTP => NADP + H+ + dTDP in the cytosol. NAD kinase (dTTP) (EC 2.7.1.23), no gene assigned.
- 1-octadecanoyl-sn-glycerol 3-phosphate + H+ + strcoa => 1,2-dioctadecanoyl-sn-glycerol 3-phosphate + CoA in the cytosol. stearoyl-1-acylglycerol-3-phosphate O-acyltransferase (EC 2.3.1.51), no gene assigned.
- AMP + UTP + H+ => ADP + UDP in the cytosol. Uridine triphosphate:AMP phosphotransferase (EC 2.7.4.10), no gene assigned.
- Precorrin 2 + NAD => NADH + 2 H+ + sirohydrochlorin 2 in the cytosol. sirohydrochlorin dehydrogenase (NAD), no gene assigned.